One subsystem of TRUNC_070 (petemeng/metagenomics-best-practices), a genome-scale metabolic model of an organism or community that the file does not name: 9 reactions and 1 gene.

reaction | equation | compartment | EC | gene rule | PMID
4-hydroxybenzaldehyde:NAD+ oxidoreductase | H2O + NAD + p-Hydroxybenzaldehyde <-> 2 H+ + NADH + 4-Hydroxybenzoate | cytosol | 1.2.1.28 | TRUNC_070__k141_48685_4 | -
4-Hydroxybenzaldehyde:NADP+ oxidoreductase | H2O + NADP + p-Hydroxybenzaldehyde <-> 2 H+ + NADPH + 4-Hydroxybenzoate | cytosol | 1.2.1.96 | TRUNC_070__k141_48685_4 | -
Benzaldehyde:NAD+ oxidoreductase | H2O + NAD + Benzaldehyde <-> 2 H+ + NADH + Benzoate | cytosol | 1.2.1.28 | TRUNC_070__k141_48685_4 | -
p-Methylbenzaldehyde:NADP+ oxidoreductase | H2O + NADP + p-Tolualdehyde <-> 2 H+ + NADPH + Toluate | cytosol | 1.2.1.28 | - | -
Benzaldehyde dehydrogenase | H2O + NAD + p-Tolualdehyde <-> 2 H+ + NADH + Toluate | cytosol | 1.2.1.28 | - | -
rxn03934 | H2O + NADP + o-Tolualdehyde <-> 2 H+ + NADPH + o-Toluate | cytosol | 1.2.1.28 | - | -
rxn03935 | H2O + NADP + m-Tolualdehyde <-> 2 H+ + NADPH + m-toluate | cytosol | 1.2.1.28 | - | -
Benzaldehyde dehydrogenase | H2O + NAD + m-Tolualdehyde <-> 2 H+ + NADH + m-toluate | cytosol | 1.2.1.28 | - | -
3-hydroxybenzaldehyde:NAD+ oxidoreductase | H2O + NAD + 3-Hydroxybenzaldehyde <-> 2 H+ + NADH + 3-Hydroxybenzoate | cytosol | 1.2.1.28 | TRUNC_070__k141_48685_4 | -

Subsystem: mandelate degradation I